Cardiolipin Biosynthesis CL(a-15:0/17:0/i-17:0/a-25:0) (SMP0665068)

Organism: Rattus norvegicus
Category: Metabolite Pathway / Metabolic
Propagated by homology from SMP0224556

Description:
Cardiolipin (CL) is an important component of the inner mitochondrial membrane where it constitutes about 20% of the total lipid composition. It is essential for the optimal function of numerous enzymes that are involved in mitochondrial energy metabolism (Wikipedia). Cardiolipin biosynthesis occurs mainly in the mitochondria, but there also exists an alternative synthesis route for CDP-diacylglycerol that takes place in the endoplasmic reticulum. This second route may supplement this pathway. All membrane-localized enzymes are coloured dark green in the image. First, dihydroxyacetone phosphate (or glycerone phosphate) from glycolysis is used by the cytosolic enzyme glycerol-3-phosphate dehydrogenase [NAD(+)] to synthesize sn-glycerol 3-phosphate. Second, the mitochondrial outer membrane enzyme glycerol-3-phosphate acyltransferase esterifies an acyl-group to the sn-1 position of sn-glycerol 3-phosphate to form 1-acyl-sn-glycerol 3-phosphate (lysophosphatidic acid or LPA). Third, the enzyme 1-acyl-sn-glycerol-3-phosphate acyltransferase converts LPA into phosphatidic acid (PA or 1,2-diacyl-sn-glycerol 3-phosphate) by esterifying an acyl-group to the sn-2 position of the glycerol backbone. PA is then transferred to the inner mitochondrial membrane to continue cardiolipin synthesis. Fourth, magnesium-dependent phosphatidate cytidylyltransferase catalyzes the conversion of PA into CDP-diacylglycerol. Fifth, CDP-diacylglycerol--glycerol-3-phosphate 3-phosphatidyltransferase synthesizes phosphatidylglycerophosphate (PGP). Sixth, phosphatidylglycerophosphatase and protein-tyrosine phosphatase dephosphorylates PGP to form phosphatidylglycerol (PG). Last, cardiolipin synthase catalyzes the synthesis of cardiolipin by transferring a phosphatidyl group from a second CDP-diacylglycerol to PG. It requires a divalent metal cation cofactor.

References:
PMID 15057822, PMID 22673903, PMID 15489334, PMID 15632090